119602.565 (emmamglass/ProbioticsAndWomensHealth): Valine, leucine and isoleucine degradation
Organism: Streptococcus dysgalactiae subsp. equisimilis
11 reactions and 4 genes.
The model file names no subsystems; reactions are grouped by the subsystem or pathway that their identifiers have in BiGG, VMH, KEGG or MetaCyc, so a group may be only a fragment of its pathway.
The model names genes by KEGG entries, such as dex:HWD60_13890. These are probably homologs, not this organism's own genes.

- Methacrylyl-CoA + H2O ⇌ (S)-3-Hydroxyisobutyryl-CoA in the cytosol. (S)-3-Hydroxyisobutyryl-CoA hydro-lyase (EC 4.2.1.17), encoded by dex:HWD60_13890.
- Dimethylacryloyl-CoA + H2O ⇌ 3-Hydroxyisovaleryl-CoA in the cytosol. Enoyl-Coa Hydratase, 3-Hydroxyisovaleryl-Coa Forming (EC 4.2.1.17), encoded by dex:HWD60_13890.
- 2-methyl-3-hydroxy-butyryl-CoA ⇌ Tiglyl-CoA + H2O in the cytosol. Unsaturated Acyl-Coa Hydratase (EC 4.2.1.17), encoded by dex:HWD60_13890.
- 2-Methylacetoacetyl-CoA + CoA ⇌ Acetyl-CoA + Propionyl-CoA in the cytosol. Acetyl-Coa C-Acyltransferase (EC 2.3.1.16, 2.3.1.9), encoded by sdg:SDE12394_08335.
- 2-Oxoglutarate + L-Valine ⇌ L-Glutamate + 3-Methyl-2-oxobutanoate in the cytosol. Valine Transaminase (EC 2.6.1.42, 2.6.1.6), encoded by sdg:SDE12394_06140.
- L-Isoleucine + 2-Oxoglutarate ⇌ 3MOP + L-Glutamate in the cytosol. Isoleucine Transaminase (EC 2.6.1.42), encoded by sdg:SDE12394_06140.
- L-Leucine + 2-Oxoglutarate ⇌ 4MOP + L-Glutamate in the cytosol. BRANCHED-CHAINAMINOTRANSFERLEU-RXN (EC 2.6.1.42, 2.6.1.6, 2.6.1.67), encoded by sdg:SDE12394_06140.
- TPP + H+ + 4MOP ⇌ 3-Methyl-1-hydroxybutyl-TPP + CO2 in the cytosol. 3-methyl-2-oxobutanoate dehydrogenase, 4-Methyl-2-oxopentanoate transforming (EC 1.2.4.4), encoded by phm:PSMK_10410.
- TPP + H+ + 3MOP ⇌ 2-Methyl-1-hydroxybutyl-TPP + CO2 in the cytosol. 3-methyl-2-oxobutanoate dehydrogenase, 3-Methyl-2-oxopentanoate transforming (EC 1.2.4.4), encoded by phm:PSMK_10410.
- TPP + H+ + 3-Methyl-2-oxobutanoate ⇌ CO2 + 2-Methyl-1-hydroxypropyl-TPP in the cytosol. 3-methyl-2-oxobutanoate dehydrogenase (EC 1.2.4.4), encoded by phm:PSMK_10410.
- 2-Methyl-1-hydroxypropyl-TPP + Lipoamide ⇌ TPP + S-(2-Methylpropionyl)-dihydrolipoamide in the cytosol. 3-methyl-2-oxobutanoate dehydrogenase, 2-Methyl-1-hydroxypropyl-ThPP transforming (EC 1.2.4.4), encoded by phm:PSMK_10410.

Genes: dex:HWD60_13890, sdg:SDE12394_08335, sdg:SDE12394_06140, phm:PSMK_10410